Lactobacillus paracasei subsp. tolerans DSM 20258 (Tjmoutinho/Lactobacillus): Phenylalanine, tyrosine and tryptophan biosynthesis
Organism: Lacticaseibacillus paracasei subsp. tolerans DSM 20258
4 reactions and 7 genes.
The model file names no subsystems; reactions are grouped by the subsystem or pathway that their identifiers have in BiGG, VMH, KEGG or MetaCyc, so a group may be only a fragment of its pathway.

1. (1S,2R)-1-C-(indol-3-yl)glycerol 3-phosphate D-glyceraldehyde-3-phosphate-lyase, EC 4.1.2.8, 4.2.1.20
   Indoleglycerol phosphate <-> Glyceraldehyde3-phosphate + indol  (cytosol)
   Genes: 1423830_._3_._peg_._2507 and 1423830_._3_._peg_._2508

2. L-serine hydro-lyase (adding indole; L-tryptophan-forming), EC 4.2.1.122, 4.2.1.20
   L-Serine + indol -> H2O + L-Tryptophan  (cytosol)
   Genes: 1423830_._3_._peg_._2507 and 1423830_._3_._peg_._2508

3. Shikimate:NADP+ 3-oxidoreductase, EC 1.1.1.25, 1.1.1.282
   NADP + Shikimate <-> NADPH + H+ + 3-Dehydroshikimate  (cytosol)
   Genes: 1423830_._3_._peg_._1837 or 1423830_._3_._peg_._1838 or 1423830_._3_._peg_._1840

4. L-arogenate:2-oxoglutarate aminotransferase, EC 2.6.1.57, 2.6.1.78
   Oxaloacetate + Pretyrosine <-> L-Aspartate + Prephenate  (cytosol)
   Genes: 1423830_._3_._peg_._2264 or 1423830_._3_._peg_._325